SRR9206206.asm1 (Gibbons-Lab/2021_microbiome_course_data): Heavy Metal Tolerance
Organism: an organism or community that the file does not name
4 reactions and 3 genes.
The model file names no subsystems; reactions are grouped by the subsystem or pathway that their identifiers have in BiGG, VMH, KEGG or MetaCyc, so a group may be only a fragment of its pathway.

1. Cadmium  Cd2  transport out via proton antiport  cytosolexternal (CD2t5)
   Cadmium [cytosol] + H+ [periplasm] → Cadmium [extracellular space] + H+ [cytosol]
   Genes: k141_1203_98 and k141_823_13

2. Cadmium  Cd2  transport out via proton antiport  periplasmexternal (CD2t6)
   Cadmium [periplasm] + H+ [periplasm] → Cadmium [extracellular space] + H+ [cytosol]
   Genes: k141_1203_98 and k141_823_13

3. Zinc  Zn2  transport out via proton antiport  cytosolexternal (ZN2t5)
   H+ [periplasm] + Zinc [cytosol] → H+ [cytosol] + Zinc [extracellular space]
   Genes: (k141_1203_98 and k141_1649_71) or (k141_1203_98 and k141_823_13)

4. Zinc  Zn2  transport out via proton antiport  periplasmexternal (ZN2t6)
   H+ [periplasm] + Zinc [periplasm] → H+ [cytosol] + Zinc [extracellular space]
   Genes: (k141_1203_98 and k141_1649_71) or (k141_1203_98 and k141_823_13)